# Cardiolipin Biosynthesis CL(22:6(4Z,7Z,10Z,13Z,16Z,19Z)/18:4(6Z,9Z,12Z,15Z)/18:1(9Z)/14:0) (SMP0709314)

Organism: Rattus norvegicus
Category: Metabolite Pathway / Metabolic

## Description
Cardiolipin (CL) is an important component of the inner mitochondrial membrane where it constitutes about 20% of the total lipid composition. It is essential for the optimal function of numerous enzymes that are involved in mitochondrial energy metabolism (Wikipedia). Cardiolipin biosynthesis occurs mainly in the mitochondria, but there also exists an alternative synthesis route for CDP-diacylglycerol that takes place in the endoplasmic reticulum. This second route may supplement this pathway. All membrane-localized enzymes are coloured dark green in the image. First, dihydroxyacetone phosphate (or glycerone phosphate) from glycolysis is used by the cytosolic enzyme glycerol-3-phosphate dehydrogenase [NAD(+)] to synthesize sn-glycerol 3-phosphate. Second, the mitochondrial outer membrane enzyme glycerol-3-phosphate acyltransferase esterifies an acyl-group to the sn-1 position of sn-glycerol 3-phosphate to form 1-acyl-sn-glycerol 3-phosphate (lysophosphatidic acid or LPA). Third, the enzyme 1-acyl-sn-glycerol-3-phosphate acyltransferase converts LPA into phosphatidic acid (PA or 1,2-diacyl-sn-glycerol 3-phosphate) by esterifying an acyl-group to the sn-2 position of the glycerol backbone. PA is then transferred to the inner mitochondrial membrane to continue cardiolipin synthesis. Fourth, magnesium-dependent phosphatidate cytidylyltransferase catalyzes the conversion of PA into CDP-diacylglycerol. Fifth, CDP-diacylglycerol--glycerol-3-phosphate 3-phosphatidyltransferase synthesizes phosphatidylglycerophosphate (PGP). Sixth, phosphatidylglycerophosphatase and protein-tyrosine phosphatase dephosphorylates PGP to form phosphatidylglycerol (PG). Last, cardiolipin synthase catalyzes the synthesis of cardiolipin by transferring a phosphatidyl group from a second CDP-diacylglycerol to PG. It requires a divalent metal cation cofactor.

## References
PMID 15057822, PMID 22673903, PMID 15489334, PMID 15632090